# Cardiolipin Biosynthesis CL(a-13:0/i-20:0/i-12:0/i-24:0) (SMP0047959, PW048865)

Organism: Homo sapiens
Category: Disease

## Steps
1. NADH + Dihydroxyacetone phosphate + Hydrogen Ion => NAD + Glycerol 3-phosphate; catalyst: Glycerol-3-phosphate dehydrogenase [NAD(+)], cytoplasmic (GPD1)
2. Anteisotridecanoyl-CoA + Glycerol 3-phosphate => Coenzyme A + LPA(a-13:0/0:0); catalyst: Glycerol-3-phosphate acyltransferase 1, mitochondrial (GPAM)
3. LPA(a-13:0/0:0) + Isoeicosanoyl-CoA => Coenzyme A + PA(a-13:0/i-20:0); catalyst: 1-acyl-sn-glycerol-3-phosphate acyltransferase epsilon (AGPAT5)
4. Cytidine triphosphate + PA(a-13:0/i-20:0) => CDP-DG(a-13:0/i-20:0) + Pyrophosphate; catalyst: Phosphatidate cytidylyltransferase 2 (CDS2); EC 2.7.7.41
5. CDP-DG(a-13:0/i-20:0) + Glycerol 3-phosphate => Cytidine monophosphate + PGP(a-13:0/i-20:0); catalyst: CDP-diacylglycerol--glycerol-3-phosphate 3-phosphatidyltransferase, mitochondrial (PGS1); EC 2.7.8.5
6. Water + PGP(a-13:0/i-20:0) => PG(a-13:0/i-20:0) + Phosphate; catalyst: Phosphatidylglycerophosphatase and protein-tyrosine phosphatase 1 (PTPMT1)
7. PG(a-13:0/i-20:0) + CDP-DG(i-12:0/i-24:0) => Cytidine monophosphate + CL(a-13:0/i-20:0/i-12:0/i-24:0); catalyst: Cardiolipin synthase (CRLS1)

## Linked pathways
Glycolysis via Dihydroxyacetone phosphate

## Proteins
Phosphatidate cytidylyltransferase 2 (CDS2, O95674); Cardiolipin synthase (CRLS1, Q9UJA2); CDP-diacylglycerol--glycerol-3-phosphate 3-phosphatidyltransferase, mitochondrial (PGS1, Q32NB8); Glycerol-3-phosphate acyltransferase 1, mitochondrial (GPAM, Q9HCL2); Glycerol-3-phosphate dehydrogenase [NAD(+)], cytoplasmic (GPD1, P21695); Phosphatidylglycerophosphatase and protein-tyrosine phosphatase 1 (PTPMT1, Q8WUK0); 1-acyl-sn-glycerol-3-phosphate acyltransferase epsilon (AGPAT5, Q9NUQ2)

## Metabolites
Anteisotridecanoyl-CoA; CDP-DG(a-13:0/i-20:0); CDP-DG(i-12:0/i-24:0); CL(a-13:0/i-20:0/i-12:0/i-24:0); Coenzyme A; Cytidine monophosphate; Cytidine triphosphate; Dihydroxyacetone phosphate; Glycerol 3-phosphate; Hydrogen Ion; Isoeicosanoyl-CoA; LPA(a-13:0/0:0); NAD; NADH; PA(a-13:0/i-20:0); PG(a-13:0/i-20:0); PGP(a-13:0/i-20:0); Phosphate; Pyrophosphate; Water

## Description
Cardiolipin (CL) is an important component of the inner mitochondrial membrane where it constitutes about 20% of the total lipid composition. It is essential for the optimal function of numerous enzymes that are involved in mitochondrial energy metabolism. (Wikipedia) Cardiolipin biosynthesis occurs mainly in the mitochondria, but there also exists an alternative synthesis route for CDP-diacylglycerol that takes place in the endoplasmic reticulum. This second route may supplement this pathway. All membrane-localized enzymes are coloured dark green in the image. First, dihydroxyacetone phosphate (or glycerone phosphate) from glycolysis is used by the cytosolic enzyme glycerol-3-phosphate dehydrogenase [NAD(+)] to synthesize sn-glycerol 3-phosphate. Second, the mitochondrial outer membrane enzyme glycerol-3-phosphate acyltransferase esterifies an acyl-group to the sn-1 position of sn-glycerol 3-phosphate to form 1-acyl-sn-glycerol 3-phosphate (lysophosphatidic acid or LPA). Third, the enzyme 1-acyl-sn-glycerol-3-phosphate acyltransferase converts LPA into phosphatidic acid (PA or 1,2-diacyl-sn-glycerol 3-phosphate) by esterifying an acyl-group to the sn-2 position of the glycerol backbone. PA is then transferred to the inner mitochondrial membrane to continue cardiolipin synthesis. Fourth, magnesium-dependent phosphatidate cytidylyltransferase catalyzes the conversion of PA into CDP-diacylglycerol. Fifth, CDP-diacylglycerol--glycerol-3-phosphate 3-phosphatidyltransferase synthesizes phosphatidylglycerophosphate (PGP). Sixth, phosphatidylglycerophosphatase and protein-tyrosine phosphatase dephosphorylates PGP to form phosphatidylglycerol (PG). Last, cardiolipin synthase catalyzes the synthesis of cardiolipin by transferring a phosphatidyl group from a second CDP-diacylglycerol to PG. It requires a divalent metal cation cofactor. Newly synthesized cardiolipins undergo remodeling, a process carried out by the enzyme tafazzin. A mutated tafazzin gene disrupts this post-synthetic remodeling and causes Barth syndrome (BTHS), an X-linked human disease (PMID: 16973164). BTHS patients seem to lack acyl specificity and consequently, many potential cardiolipin species can exist (PMID: 16226238).

## References
PMID 16678169, PMID 21173190, PMID 22409430, PMID 18238778, PMID 16460752, PMID 24549054, PMID 7772607, PMID 14702039, PMID 17974005